One subsystem of AGORA2 Enterococcus mundtii crl1656, a genome-scale metabolic model of Enterococcus mundtii crl1656, version 2.01: 9 reactions and 7 genes.

1. L-arabinitol:NADP oxidoreductase, EC 1.1.1.21
   L-arabinitol + NADP+ <=> L-arabinose + H+ + NADPH  (cytosol)
   Genes: IOW_RS0112775

2. L-arabinose isomerase, EC 5.3.1.4
   L-arabinose <=> L-Ribulose  (cytosol)
   Genes: IOW_RS0111365

3. 2-dehydro-3-deoxygluconokinase, EC 2.7.1.178, 2.7.1.45
   2-Dehydro-3-deoxy-D-gluconate + ATP => 2-Dehydro-3-deoxy-D-gluconate 6-phosphate + ADP + H+  (cytosol)
   Genes: IOW_RS0100830

4. glucuronate isomerase (D-glucuronate), EC 5.3.1.12
   D-glucuronate <=> D-Fructuronate  (cytosol)
   Genes: IOW_RS0105010

5. glucuronate isomerase (D-galacturonate), EC 5.3.1.12
   D-Galacturonate <=> D-Tagaturonate  (cytosol)
   Genes: IOW_RS0105010

6. tagaturonate reductase, EC 1.1.1.58
   D-Altronate + NAD+ <=> H+ + NADH + D-Tagaturonate  (cytosol)
   Genes: IOW_RS0105020

7. L-ribulose-phosphate 4-epimerase, EC 5.1.3.4
   L-Ribulose 5-phosphate <=> D-xylulose 5-phosphate(2-)  (cytosol)

8. Rhamnulokinase, EC 2.7.1.5
   ATP + L-xylulose <=> ADP + H+ + L-Xylulose 1-phosphate  (cytosol)
   Genes: IOW_RS0101545

9. xylose isomerase, EC 5.3.1.5
   aldehydo-D-xylose <=> D-xylulose  (cytosol)
   Genes: IOW_RS0102820

Genes: IOW_RS0112775, IOW_RS0111365, IOW_RS0100830, IOW_RS0105010, IOW_RS0101545, IOW_RS0105020, IOW_RS0102820

Subsystem: Pentose and glucuronate interconversions